Gut microbiome atlas model msp_1182: Phenylalanine, tyrosine and tryptophan biosynthesis
Organism: Verrucomicrobia bacterium CIM:MAG 792 1 (metagenomic species pangenome msp_1182)
18 reactions.
The model file names no subsystems; reactions are grouped by the subsystem or pathway that their identifiers have in BiGG, VMH, KEGG or MetaCyc, so a group may be only a fragment of its pathway.

1. L-Serine hydro-lyase (adding indoleglycerol-phosphate), EC 4.2.1.20
   L-Serine + indol => H2O + L-Tryptophan  (cytosol)

2. L-Arogenate hydro-lyase (decarboxylating), EC 4.2.1.51, 4.2.1.91
   H+ + Pretyrosine => H2O + CO2 + L-Phenylalanine  (cytosol)

3. L-arogenate:NAD+ oxidoreductase, EC 1.3.1.43, 1.3.1.79
   NAD + Pretyrosine => NADH + CO2 + L-Tyrosine  (cytosol)

4. Phosphoenolpyruvate:D-erythrose-4-phosphate, EC 2.5.1.54, 4.1.2.15
   H2O + Phosphoenolpyruvate + D-Erythrose4-phosphate => Phosphate + H+ + DAHP  (cytosol)

5. 2-Dehydro-3-deoxy-D-arabino-heptonate 7-phosphate phosphate-lyase, EC 4.2.3.4, 4.6.1.3
   DAHP => Phosphate + H+ + 5-Dehydroquinate  (cytosol)

6. 3-Dehydroquinate hydro-lyase, EC 4.2.1.10
   5-Dehydroquinate => H2O + 3-Dehydroshikimate  (cytosol)

7. Shikimate:NADP+ 5-oxidoreductase, EC 1.1.1.25, 1.1.1.282
   NADP + Shikimate <=> NADPH + H+ + 3-Dehydroshikimate  (cytosol)

8. (1S,2R)-1-C-(indol-3-yl)glycerol 3-phosphate, EC 4.1.2.8, 4.2.1.20
   Glyceraldehyde3-phosphate + indol => Indoleglycerol phosphate  (cytosol)

9. ATP:shikimate 3-phosphotransferase, EC 2.7.1.71
   ATP + Shikimate => ADP + 3-phosphoshikimate  (cytosol)

10. Phosphoenolpyruvate:3-phosphoshikimate, EC 2.5.1.19
   Phosphoenolpyruvate + 3-phosphoshikimate <=> Phosphate + H+ + 5-O--1-Carboxyvinyl-3-phosphoshikimate  (cytosol)

11. 5-O-(1-Carboxyvinyl)-3-phosphoshikimate phosphate-lyase, EC 4.2.3.5
   5-O--1-Carboxyvinyl-3-phosphoshikimate => Phosphate + H+ + Chorismate  (cytosol)

12. Chorismate pyruvate-lyase (amino-accepting), EC 4.1.3.27
   NH3 + Chorismate => H2O + Pyruvate + H+ + Anthranilate  (cytosol)

13. N-(5-Phospho-D-ribosyl)anthranilate:pyrophosphate, EC 2.4.2.18
   Anthranilate + PRPP => PPi + N-5-phosphoribosyl-anthranilate  (cytosol)

14. Chorismate pyruvate-lyase (amino-accepting), EC 4.1.3.27
   L-Glutamine + Chorismate => Pyruvate + L-Glutamate + H+ + Anthranilate  (cytosol)

15. Chorismate pyruvatemutase, EC 5.4.99.5
   Chorismate => Prephenate  (cytosol)

16. Prephenate hydro-lyase (decarboxylating), EC 4.2.1.51, 4.2.1.91
   H+ + Prephenate => H2O + CO2 + Phenylpyruvate  (cytosol)

17. Prephenate:NAD+ oxidoreductase(decarboxylating), EC 1.3.1.12, 1.3.1.43, 1.3.1.52
   NAD + Prephenate => NADH + CO2 + p-hydroxyphenylpyruvate  (cytosol)

18. Prephenate:NADP+ oxidoreductase(decarboxylating), EC 1.3.1.13, 1.3.1.43
   NADP + Prephenate => NADPH + CO2 + p-hydroxyphenylpyruvate  (cytosol)